Transport, Outer Membrane in Bacillus massilioanorexius AP8
Subsystem of EMBL GEMs Bacillus massilioanorexius AP8, a genome-scale metabolic model of Bacillus massilioanorexius AP8. It holds 23 reactions and 1 gene.
The model file names no subsystems; reactions are grouped by the subsystem or pathway that their identifiers have in BiGG, VMH, KEGG or MetaCyc, so a group may be only a fragment of its pathway.

1. 3-methylbutanoic acid transport via diffusion (extracellular to periplasm) (3MBtex)
   3-Methylbutanoic acid [extracellular space] <=> 3-Methylbutanoic acid [periplasm]
   Genes: WP_019243465.1

2. 4-hydroxybenzaldehyde transport via diffusion (extracellular to periplasm) (4HBALDtex)
   4-Hydroxybenzaldehyde [extracellular space] <=> 4-Hydroxybenzaldehyde [periplasm]
   Genes: WP_019243465.1

3. 4-Hydroxybenzoate transport (extracellular) (4HBZtex)
   4-Hydroxybenzoate [extracellular space] <=> 4-Hydroxybenzoate [periplasm]
   Genes: WP_019243465.1

4. Arsenate transporter (extracellular to periplasm) (ASO4tex)
   Arsenate [extracellular space] <=> Arsenate [periplasm]
   Genes: WP_019243465.1

5. Butanol transport via diffusion (extracellular to periplasm) (BTOHtex)
   Butanol [extracellular space] <=> Butanol [periplasm]
   Genes: WP_019243465.1

6. Benzaldehyde transport via diffusion (Extra-organism to periplasm) (BZALtex)
   Benzaldehyde [periplasm] <=> Benzaldehyde [extracellular space]
   Genes: WP_019243465.1

7. Benzoate transport via diffusion (extracellular to periplasm) (BZtex)
   Benzoate [extracellular space] <=> Benzoate [periplasm]
   Genes: WP_019243465.1

8. Catechol transport via diffusion  extracellular to periplasm (CATECHOLtex)
   Catechol [extracellular space] <=> Catechol [periplasm]

9. Cromate transport via diffusion (extracellular to periplasm) (CRO4tex)
   Chromate [extracellular space] <=> Chromate [periplasm]
   Genes: WP_019243465.1

10. Deoxyadenosine transport via diffusion (extracellular to periplasm) (DADNtex)
   Deoxyadenosine [extracellular space] <=> Deoxyadenosine [periplasm]

11. Deoxycytidine transport via diffusion (extracellular to periplasm) (DCYTtex)
   Deoxycytidine [extracellular space] <=> Deoxycytidine [periplasm]

12. Fatty acid (dodecanoate) transport via facilitated irreversible diffusion (extracellular to periplasm) (DDCAtexi)
   Dodecanoate (n-C12:0) [extracellular space] => Dodecanoate (n-C12:0) [periplasm]

13. Deoxyuridine transport via diffusion (extracellular to periplasm) (DURItex)
   Deoxyuridine [extracellular space] <=> Deoxyuridine [periplasm]

14. Fe-enterobactin transport via ton system (extracellular) (FEENTERtonex)
   Fe-enterobactin [extracellular space] + H+ [periplasm] => H+ [cytosol] + Fe-enterobactin [periplasm]

15. Guanine transport via diffusion (extracellular to periplasm) (GUAtex)
   Guanine [extracellular space] <=> Guanine [periplasm]
   Genes: WP_019243465.1

16. Hexadecanoate transport via facilitated irreversible diffusion (extracellular to periplasm) (HDCAtexi)
   Hexadecanoate (n-C16:0) [extracellular space] => Hexadecanoate (n-C16:0) [periplasm]

17. Hexadecenoate transport via facilitated irreversible diffusion (extracellular to periplasm) (HDCEAtexi)
   Hexadecenoate (n-C16:1) [extracellular space] => Hexadecenoate (n-C16:1) [periplasm]

18. 4-hydroxyphenylacetate transport via diffusion (extracellular to periplasm) (HPAtex)
   4-Hydroxyphenylacetate [extracellular space] <=> 4-Hydroxyphenylacetate [periplasm]

19. Oxalate:Formate antiporter (extracellular to periplasm) (OXFOtex)
   Oxalate [extracellular space] <=> Oxalate [periplasm]
   Genes: WP_019243465.1

20. Protoheme transport irreversible out via diffusion (periplasm to extracellular) (PHEMEtiex)
   Protoheme [periplasm] => Protoheme [extracellular space]

21. Toluene  outer membrane porin transport (TOLtex)
   Toluene [extracellular space] <=> Toluene [periplasm]
   Genes: WP_019243465.1

22. Tetradecanoate transport via facilitated irreversible diffusion (extracellular to periplasm) (TTDCAtexi)
   Tetradecanoate (n-C14:0) [extracellular space] => Tetradecanoate (n-C14:0) [periplasm]

23. Tetradecenoate transport via facilitated irreversible diffusion (extracellular to periplasm) (TTDCEAtexi)
   Tetradecenoate (n-C14:1) [extracellular space] => Tetradecenoate (n-C14:1) [periplasm]